Zeatin biosynthesis in Saccharophagus degradans (strain 2-40 / ATCC 43961 / DSM 17024)
Subsystem of Path2Models BMID000000141831, a genome-scale metabolic model of Saccharophagus degradans (strain 2-40 / ATCC 43961 / DSM 17024). It holds 1 reaction and 1 gene.
The model assigns no subsystems; reactions are grouped by the KEGG pathway of their KEGG reaction, so a group may be only a fragment of its pathway. Arrows are two-way because the pipeline did not curate directions.

- Dimethylallyl diphosphate + polynucleotide <=> diphosphate(3-) + tRNA containing 6-isopentenyladenosine in the intracellular. delta2-isopentenyl-diphosphate:tRNA isopentenyltransferase (EC 2.5.1.75, 2.5.1.8), encoded by miaA [Sde_2668].